BiGGr 562_48222: Reactions with no subsystem (part 2 of 4)
Organism: Escherichia coli (genome 562.48222)
579 reactions and 255 genes.

144. Acyl-phosphate:glycerol-3-phosphate acyltransferase (C18:0)
   sn-glycerol 3-phosphate(2-) + Octadecanoyl-phosphate (n-C18:0) => 1-stearoyl-sn-glycero-3-phosphate(2-) + hydron + phosphate  (cytosol)
   Genes: KNGDIPHN_00651

145. Enoyl-[acyl-carrier-protein] reductase (NADPH) (n-C18:0)
   hydron + NADPH(4-) + Trans-octadec-2-enoyl-[acyl-carrier protein] => NADP(3-) + Octadecanoyl-ACP (n-C18:0ACP)  (cytosol)
   Genes: KNGDIPHN_02456

146. 3-oxoacyl-[acyl-carrier-protein] reductase (n-C16:0)
   3-Oxohexadecanoyl-[acyl-carrier protein] + hydron + NADPH(4-) <=> R-3-hydroxypalmitoyl-[acyl-carrier protein] + NADP(3-)  (cytosol)
   Genes: KNGDIPHN_02799

147. 3-hydroxyacyl-[acyl-carrier-protein] dehydratase (n-C16:0)
   R-3-hydroxypalmitoyl-[acyl-carrier protein] => H2O + Trans-Hexadec-2-enoyl-[acyl-carrier protein]  (cytosol)
   Genes: KNGDIPHN_02921 or KNGDIPHN_03802

148. Enoyl-[acyl-carrier-protein] reductase (NADPH) (n-C16:0)
   hydron + NADPH(4-) + Trans-Hexadec-2-enoyl-[acyl-carrier protein] => NADP(3-) + Palmitoyl-ACP (n-C16:0ACP)  (cytosol)
   Genes: KNGDIPHN_02456

149. 3-oxoacyl-[acyl-carrier-protein] synthase (n-C18:0)
   hydron + Malonyl-[acyl-carrier protein] + Palmitoyl-ACP (n-C16:0ACP) => 3-Oxooctadecanoyl-[acyl-carrier protein] + Acyl carrier protein + CO2  (cytosol)
   Genes: KNGDIPHN_02797 or KNGDIPHN_01454

150. 3-oxoacyl-[acyl-carrier-protein] reductase (n-C18:0)
   3-Oxooctadecanoyl-[acyl-carrier protein] + hydron + NADPH(4-) <=> (R)-3-Hydroxyoctadecanoyl-[acyl-carrier protein] + NADP(3-)  (cytosol)
   Genes: KNGDIPHN_02799

151. 3-hydroxyacyl-[acyl-carrier-protein] dehydratase (n-C18:0)
   (R)-3-Hydroxyoctadecanoyl-[acyl-carrier protein] => H2O + Trans-octadec-2-enoyl-[acyl-carrier protein]  (cytosol)
   Genes: KNGDIPHN_02921 or KNGDIPHN_03802

152. Biomass reaction
   0.000223 (6R)-10-formyltetrahydrofolate(2-) [cytosol] + 2.6e-05 di-mu-sulfido-diiron(2+) [cytosol] + 0.000223 3-(all-trans-octaprenyl)benzene-1,2-diol [cytosol] + 0.00026 tetra-mu3-sulfido-tetrairon(2+) [cytosol] + 0.513689 L-alanine [cytosol] + 0.000223 (S)-S-adenosyl-L-methionine [cytosol] + 0.295792 L-argininium(1+) [cytosol] + 0.241055 L-asparagine [cytosol] + 0.241055 L-aspartate(1-) [cytosol] + 75.5522 ATP(4-) [cytosol] + 2e-06 biotinate [cytosol] + 0.005205 calcium(2+) [cytosol] + 0.005205 chloride [cytosol] + 0.000576 coenzyme A(4-) [cytosol] + 2.5e-05 cobalt(2+) [cytosol] + 0.133508 CTP(4-) [cytosol] + 0.000709 copper(2+) [cytosol] + 0.09158 L-cysteine zwitterion [cytosol] + 0.026166 dATP(4-) [cytosol] + 0.027017 dCTP(4-) [cytosol] + 0.027017 dGTP(4-) [cytosol] + 0.026166 dTTP(4-) [cytosol] + 0.000223 FAD [cytosol] + 0.006715 iron(2+) [cytosol] + 0.007808 iron(3+) [cytosol] + 0.26316 L-glutamine [cytosol] + 0.26316 L-glutamate(1-) [cytosol] + 0.612638 glycine [cytosol] + 0.215096 GTP(4-) [cytosol] + 70.0288 H2O [cytosol] + 0.094738 L-histidine zwitterion [cytosol] + 0.290529 L-isoleucine zwitterion [cytosol] + 0.195193 potassium(1+) [cytosol] + 0.019456 (KDO)2-lipid IVA(6-) [extracellular space] + 0.450531 L-leucine zwitterion [cytosol] + 0.343161 L-lysinium(1+) [cytosol] + 0.153686 L-methionine [cytosol] + 0.008675 magnesium(2+) [cytosol] + 0.000223 (6R)-5,10-methylenetetrahydrofolate(2-) [cytosol] + 0.000691 manganese(2+) [cytosol] + 7e-06 molybdate [cytosol] + 0.013894 Two disacharide linked murein units, pentapeptide crosslinked tetrapeptide (A2pm->D-ala) (middle of chain) [periplasm] + 0.001831 NAD(1-) [cytosol] + 0.000447 NADP(3-) [cytosol] + 0.013013 ammonium [cytosol] + 0.000323 nickel(2+) [cytosol] + 0.063814 1,2-dihexadecanoyl-sn-glycero-3-phosphoethanolamine zwitterion [periplasm] + 0.075214 Phosphatidylethanolamine (dihexadec-9enoyl, n-C16:1) [periplasm] + 0.185265 L-phenylalanine zwitterion [cytosol] + 0.000223 ferroheme b(2-) [cytosol] + 0.221055 L-proline [cytosol] + 0.000223 pyridoxal 5'-phosphate(2-) [cytosol] + 0.000223 riboflavin [cytosol] + 0.215792 L-serine [cytosol] + 0.000223 siroheme(8-) [cytosol] + 0.004338 sulfate [cytosol] + 9.8e-05 succinyl-CoA(5-) [cytosol] + 0.000223 (6S)-5,6,7,8-tetrahydrofolate(2-) [cytosol] + 0.000223 thiamine(1+) diphosphate(3-) [cytosol] + 0.253687 L-threonine zwitterion [cytosol] + 0.056843 L-tryptophan zwitterion [cytosol] + 0.137896 L-tyrosine [cytosol] + 5.5e-05 ditrans,polycis-undecaprenyl diphosphate(3-) [cytosol] + 0.144104 UTP(4-) [cytosol] + 0.423162 L-valine zwitterion [cytosol] + 0.000341 zinc(2+) [cytosol] => 75.3772 ADP(3-) [cytosol] + 75.3772 hydron [cytosol] + 75.3732 phosphate [cytosol] + 0.773903 diphosphate(3-) [cytosol]

153. Phosphatidylserine decarboxylase (n-C16:0)
   hydron + Phosphatidylserine (dihexadecanoyl, n-C16:0) => CO2 + 1,2-dihexadecanoyl-sn-glycero-3-phosphoethanolamine zwitterion  (cytosol)
   Genes: KNGDIPHN_04293

154. Phosphatidylserine decarboxylase (n-C16:1)
   hydron + Phosphatidylserine (dihexadec-9-enoyl, n-C16:1) => CO2 + Phosphatidylethanolamine (dihexadec-9enoyl, n-C16:1)  (cytosol)
   Genes: KNGDIPHN_04293

155. Cyclopropane fatty acid synthase (Phosphatidylethanolamine, n-C16:0)
   2 (S)-S-adenosyl-L-methionine + Phosphatidylethanolamine (dihexadec-9enoyl, n-C16:1) => 2 S-adenosyl-L-homocysteine zwitterion + Cyclopropane phosphatidylethanolamine (dihexadec-9,10-cyclo-anoyl, n-C16:0 cyclo) + 2 hydron  (cytosol)
   Genes: KNGDIPHN_02205

156. Phosphatidylserine decarboxylase (n-C18:0)
   hydron + Phosphatidylserine (dioctadecanoyl, n-C18:0) => CO2 + 1,2-distearoylphosphatidylethanolamine zwitterion  (cytosol)
   Genes: KNGDIPHN_04293

157. FAD reductase
   FAD + hydron + NADPH(4-) => FADH2(2-) + NADP(3-)  (cytosol)
   Genes: KNGDIPHN_01086 and KNGDIPHN_01087

158. Fe-enterobactin reduction (Fe(III)-unloading)
   FADH2(2-) + 2 Fe-enterobactin => 2 enterobactin + FAD + 2 iron(2+) + 2 hydron  (cytosol)

159. SUF [2Fe-2S] Synthesis
   ATP(4-) + FADH2(2-) + 2 iron(2+) + H2O + SufBCD scaffold complex + 2 SufSE with bound sulfur => ADP(3-) + FAD + 7 hydron + phosphate + SufBCD with bound [2Fe-2S] cluster + 2 SufSE sulfur acceptor complex  (cytosol)
   Genes: KNGDIPHN_02186 and KNGDIPHN_02183 and KNGDIPHN_02185 and KNGDIPHN_02184 and KNGDIPHN_02187

160. SUF [2Fe-2S] Transfer
   4 hydron + SufBCD with bound [2Fe-2S] cluster => di-mu-sulfido-diiron(2+) + SufBCD scaffold complex  (cytosol)
   Genes: KNGDIPHN_02184 and KNGDIPHN_02185 and KNGDIPHN_02182 and KNGDIPHN_02183

161. Biotin synthase
   di-mu-sulfido-diiron(2+) + (S)-S-adenosyl-L-methionine + (4R,5S)-dethiobiotin(1-) => [2Fe-1S] desulfurated iron-sulfur cluster + biotinate + 5'-deoxyadenosine + hydron + L-methionine  (cytosol)
   Genes: KNGDIPHN_03231

162. SUF [2Fe-2S] regeneration
   [2Fe-1S] desulfurated iron-sulfur cluster + ATP(4-) + H2O + SufBCD scaffold complex + SufSE with bound sulfur => ADP(3-) + 5 hydron + phosphate + SufBCD with bound [2Fe-2S] cluster + SufSE sulfur acceptor complex  (cytosol)
   Genes: KNGDIPHN_02186 and KNGDIPHN_02187 and KNGDIPHN_02184 and KNGDIPHN_02185 and KNGDIPHN_02183

163. SUF [2Fe-2S] Synthesis II
   ATP(4-) + FADH2(2-) + 2 iron(2+) + H2O + SufBCD with bound [2Fe-2S] cluster + 2 SufSE with bound sulfur => ADP(3-) + FAD + 7 hydron + phosphate + SufBCD with two bound [2Fe-2S] clusters + 2 SufSE sulfur acceptor complex  (cytosol)
   Genes: KNGDIPHN_02186 and KNGDIPHN_02183 and KNGDIPHN_02185 and KNGDIPHN_02184 and KNGDIPHN_02187

164. SUF [4Fe-4S] Reduction
   FADH2(2-) + 2 hydron + SufBCD with two bound [2Fe-2S] clusters => FAD + SufBCD with bound [4Fe-4S] cluster  (cytosol)
   Genes: KNGDIPHN_02184 and KNGDIPHN_02185 and KNGDIPHN_02183

165. SUF [4Fe-4S] Transfer
   4 hydron + SufBCD with bound [4Fe-4S] cluster => tetra-mu3-sulfido-tetrairon(2+) + SufBCD scaffold complex  (cytosol)
   Genes: KNGDIPHN_02184 and KNGDIPHN_02185 and KNGDIPHN_02182 and KNGDIPHN_02183

166. Lipoate synthase
   tetra-mu3-sulfido-tetrairon(2+) + 2 (S)-S-adenosyl-L-methionine + hydron + NAD(1-) + Octanoate (protein bound) => di-mu-sulfido-diiron(2+) + 2 5'-deoxyadenosine + 2 iron(2+) + Lipoate (protein bound) + 2 L-methionine + NADH(2-)  (cytosol)
   Genes: KNGDIPHN_03379

167. ISC [2Fe-2S] Synthesis
   FADH2(2-) + 2 iron(2+) + 2 IscS with bound sulfur + IscU scaffold protein => FAD + 6 hydron + 2 IscS sulfur acceptor protein + IscU with bound [2Fe-2S] cluster  (cytosol)
   Genes: KNGDIPHN_01273 and KNGDIPHN_01274

168. ISC Cysteine desulfuration
   L-cysteine zwitterion + IscS sulfur acceptor protein => L-alanine + IscS with bound sulfur  (cytosol)
   Genes: KNGDIPHN_01273

169. MoaD sulfuration (nadh, assumed)
   IscS with bound sulfur + MoaD Protein with bound AMP + NADH(2-) => adenosine 5'-monophosphate(2-) + IscS sulfur acceptor protein + MoaD Protein with thiocarboxylate + NAD(1-)  (cytosol)
   Genes: KNGDIPHN_03222 and KNGDIPHN_01273

170. Molybdopterin synthase
   Cyclic pyranopterin monophosphate + copper(2+) + 2 MoaD Protein with thiocarboxylate => 5 hydron + 2 MoaD Protein with carboxylate + Molybdopterin  (cytosol)
   Genes: KNGDIPHN_03221 and KNGDIPHN_03222

171. Molybdopterin synthase sulfurylase
   ATP(4-) + hydron + MoaD Protein with carboxylate => MoaD Protein with bound AMP + diphosphate(3-)  (cytosol)
   Genes: KNGDIPHN_03181

172. Molybdopterin adenylyltransferase
   ATP(4-) + hydron + Molybdopterin => Adenylated molybdopterin + diphosphate(3-)  (cytosol)
   Genes: KNGDIPHN_03984

173. Bis-molybdenum cofactor synthase
   Molybdenum cofactor + Adenylated molybdopterin => adenosine 5'-monophosphate(2-) + Bis-molybdenum cofactor + copper(2+)  (cytosol)
   Genes: KNGDIPHN_03180

174. Bis-molybdopterin guanine dinucleotide synthase (single GDP)
   Bis-molybdenum cofactor + GTP(4-) + hydron => Bis-molybdopterin mono-guanine dinucleotide + diphosphate(3-)  (cytosol)
   Genes: KNGDIPHN_04641 or (KNGDIPHN_04641 and KNGDIPHN_04642)

175. Bis-molybdopterin guanine dinucleotide synthase
   Bis-molybdopterin mono-guanine dinucleotide + GTP(4-) + hydron => Bis-molybdopterin guanine dinucleotide + diphosphate(3-)  (cytosol)
   Genes: (KNGDIPHN_04641 and KNGDIPHN_04642) or KNGDIPHN_04641

176. Tungsten bispterin cofactor synthase
   Adenylated molybdopterin + Tungsten binding cofactor => adenosine 5'-monophosphate(2-) + Tungsten bispterin cofactor + copper(2+)  (cytosol)
   Genes: KNGDIPHN_03180

177. Tungsten bispterin guanine dinucleotide synthase (single GDP)
   Tungsten bispterin cofactor + GTP(4-) + hydron => Tungsten bispterin cofactor mono-guanine dinucleotide + diphosphate(3-)  (cytosol)
   Genes: (KNGDIPHN_04641 and KNGDIPHN_04642) or KNGDIPHN_04641

178. Tungsten bispterin guanine dinucleotide synthase
   Tungsten bispterin cofactor mono-guanine dinucleotide + GTP(4-) + hydron => Tungsten bispterin cofactor guanine dinucleotide + diphosphate(3-)  (cytosol)
   Genes: (KNGDIPHN_04641 and KNGDIPHN_04642) or KNGDIPHN_04641

179. Tungsten pterin cofactor synthase
   2 hydron + Adenylated molybdopterin + tungstate => adenosine 5'-monophosphate(2-) + copper(2+) + H2O + Tungsten binding cofactor  (cytosol)
   Genes: KNGDIPHN_03180

180. Molybdenum cofactor synthase
   2 hydron + molybdate + Adenylated molybdopterin => adenosine 5'-monophosphate(2-) + copper(2+) + H2O + Molybdenum cofactor  (cytosol)
   Genes: KNGDIPHN_03180

181. Molybdopterin guanine dinucleotide synthase
   GTP(4-) + hydron + Molybdenum cofactor => Molybdopterin guanine dinucleotide + diphosphate(3-)  (cytosol)
   Genes: (KNGDIPHN_04641 and KNGDIPHN_04642) or KNGDIPHN_04641

182. Molybdopterin cytidine dinucleotide synthase
   CTP(4-) + hydron + Molybdenum cofactor => Molybdopterin cytosine dinucleotide + diphosphate(3-)  (cytosol)
   Genes: KNGDIPHN_00953

183. Enoyl-[acyl-carrier-protein] reductase (NADH) (n-C14:0)
   hydron + NADH(2-) + Trans-Tetradec-2-enoyl-[acyl-carrier protein] => Myristoyl-ACP (n-C14:0ACP) + NAD(1-)  (cytosol)
   Genes: KNGDIPHN_02456

184. Endotoxin Synthesis (myristoyl transferase)
   KDO(2)-lipid IV(A) with palmitoleoyl + Myristoyl-ACP (n-C14:0ACP) => Acyl carrier protein + Cold adapted KDO(2)-lipid (A)  (cytosol)
   Genes: KNGDIPHN_02018

185. Glycerol-3-phosphate acyltransferase (C14:0)
   sn-glycerol 3-phosphate(2-) + Myristoyl-ACP (n-C14:0ACP) => 1-tetradecanoyl-sn-glycerol 3-phosphate + Acyl carrier protein  (cytosol)
   Genes: KNGDIPHN_02798 and KNGDIPHN_04445

186. 1-tetradecanoyl-sn-glycerol 3-phosphate O-acyltransferase (n-C14:0)
   1-tetradecanoyl-sn-glycerol 3-phosphate + Myristoyl-ACP (n-C14:0ACP) => Acyl carrier protein + 1,2-dimyrsitoylphosphatidate(2-)  (cytosol)
   Genes: KNGDIPHN_00699

187. 3-oxoacyl-[acyl-carrier-protein] synthase (n-C16:0)
   hydron + Malonyl-[acyl-carrier protein] + Myristoyl-ACP (n-C14:0ACP) => 3-Oxohexadecanoyl-[acyl-carrier protein] + Acyl carrier protein + CO2  (cytosol)
   Genes: KNGDIPHN_01454 or KNGDIPHN_02797

188. Fatty-acyl-ACP hydrolase
   H2O + Myristoyl-ACP (n-C14:0ACP) => Acyl carrier protein + hydron + tetradecanoate  (cytosol)
   Genes: KNGDIPHN_03582

189. Enoyl-[acyl-carrier-protein] reductase (NADPH) (n-C16:1)
   hydron + NADPH(4-) + Trans-3-cis-9-palmitoleoyl-[acyl-carrier protein] => Cis-hexadec-9-enoyl-[acyl-carrier protein] (n-C16:1) + NADP(3-)  (cytosol)
   Genes: KNGDIPHN_02456

190. Glycerol-3-phosphate acyltransferase (C16:1)
   sn-glycerol 3-phosphate(2-) + Cis-hexadec-9-enoyl-[acyl-carrier protein] (n-C16:1) => 1-hexadec-9-enoyl-sn-glycerol 3-phosphate + Acyl carrier protein  (cytosol)
   Genes: KNGDIPHN_02798 and KNGDIPHN_04445

191. 1-hexadec-7-enoyl-sn-glycerol 3-phosphate O-acyltransferase (n-C16:1)
   1-hexadec-9-enoyl-sn-glycerol 3-phosphate + Cis-hexadec-9-enoyl-[acyl-carrier protein] (n-C16:1) => Acyl carrier protein + 1,2-dihexadec-9-enoyl-sn-glycerol 3-phosphate  (cytosol)
   Genes: KNGDIPHN_00699

192. Fatty-acyl-ACP hydrolase
   H2O + Cis-hexadec-9-enoyl-[acyl-carrier protein] (n-C16:1) => Acyl carrier protein + hydron + palmitoleate  (cytosol)
   Genes: KNGDIPHN_03582

193. 3-oxoacyl-[acyl-carrier-protein] synthase (n-C14:0)
   Dodecanoyl-ACP (n-C12:0ACP) + hydron + Malonyl-[acyl-carrier protein] => 3-Oxotetradecanoyl-[acyl-carrier protein] + Acyl carrier protein + CO2  (cytosol)
   Genes: KNGDIPHN_01454 or KNGDIPHN_02797

194. Enoyl-[acyl-carrier-protein] reductase (NADPH) (n-C10:0)
   hydron + NADPH(4-) + Trans-Dec-2-enoyl-[acyl-carrier protein] => Decanoyl-ACP (n-C10:0ACP) + NADP(3-)  (cytosol)
   Genes: KNGDIPHN_02456

195. Fatty-acyl-ACP hydrolase
   Decanoyl-ACP (n-C10:0ACP) + H2O => Acyl carrier protein + decanoate + hydron  (cytosol)
   Genes: KNGDIPHN_03582

196. Enoyl-[acyl-carrier-protein] reductase (NADH) (n-C12:1)
   hydron + NADH(2-) + Trans-3-cis-5-dodecenoyl-[acyl-carrier protein] => Cis-dodec-5-enoyl-[acyl-carrier protein] (n-C12:1) + NAD(1-)  (cytosol)
   Genes: KNGDIPHN_02456

197. Sirohydrochlorin dehydrogenase (NAD)
   precorrin-2(7-) + NAD(1-) => hydron + NADH(2-) + Sirohydrochlorin  (cytosol)
   Genes: KNGDIPHN_00350

198. Phosphatidylserine decarboxylase (n-C14:1)
   hydron + Phosphatidylserine (ditetradec-7-enoyl, n-C14:1) => CO2 + Phosphatidylethanolamine (ditetradec-7-enoyl, n-C14:1)  (cytosol)
   Genes: KNGDIPHN_04293

199. Enoyl-[acyl-carrier-protein] reductase (NADH) (n-C10:0)
   hydron + NADH(2-) + Trans-Dec-2-enoyl-[acyl-carrier protein] => Decanoyl-ACP (n-C10:0ACP) + NAD(1-)  (cytosol)
   Genes: KNGDIPHN_02456

200. 4-amino-2-methyl-5-phosphomethylpyrimidine synthetase
   5-amino-1-(5-phospho-D-ribosyl)imidazole + H2O + NAD(1-) => 4-amino-2-methyl-5-phosphonatooxymethylpyrimidine(2-) + 2 formate + 3 hydron + NADH(2-)  (cytosol)
   Genes: KNGDIPHN_04499

201. Enoyl-[acyl-carrier-protein] reductase (NADH) (n-C12:0)
   hydron + NADH(2-) + Trans-Dodec-2-enoyl-[acyl-carrier protein] => Dodecanoyl-ACP (n-C12:0ACP) + NAD(1-)  (cytosol)
   Genes: KNGDIPHN_02456

202. Glycerol-3-phosphate acyltransferase (C12:0)
   Dodecanoyl-ACP (n-C12:0ACP) + sn-glycerol 3-phosphate(2-) => 1-lauroyl-sn-glycerol 3-phosphate(2-) + Acyl carrier protein  (cytosol)
   Genes: KNGDIPHN_02798 and KNGDIPHN_04445

203. Fatty-acyl-ACP hydrolase
   Dodecanoyl-ACP (n-C12:0ACP) + H2O => Acyl carrier protein + dodecanoate + hydron  (cytosol)
   Genes: KNGDIPHN_03582

204. 2-acyl-glycerophospho-ethanolamine acyltransferase (n-C12:0)
   2-Acyl-sn-glycero-3-phosphoethanolamine (n-C12:0) + ATP(4-) + dodecanoate => adenosine 5'-monophosphate(2-) + Phosphatidylethanolamine (didodecanoyl, n-C12:0) + diphosphate(3-)  (cytosol)
   Genes: KNGDIPHN_00976

205. 2-acyl-glycerophospho-glycerol acyltransferase (n-C12:0)
   2-Acyl-sn-glycero-3-phosphoglycerol (n-C12:0) + ATP(4-) + dodecanoate => adenosine 5'-monophosphate(2-) + Phosphatidylglycerol (didodecanoyl, n-C12:0) + diphosphate(3-)  (cytosol)
   Genes: KNGDIPHN_00976

206. Enoyl-[acyl-carrier-protein] reductase (NADH) (n-C16:0)
   hydron + NADH(2-) + Trans-Hexadec-2-enoyl-[acyl-carrier protein] => NAD(1-) + Palmitoyl-ACP (n-C16:0ACP)  (cytosol)
   Genes: KNGDIPHN_02456

207. Fatty-acyl-ACP hydrolase
   H2O + Palmitoyl-ACP (n-C16:0ACP) => Acyl carrier protein + hydron + hexadecanoate  (cytosol)
   Genes: KNGDIPHN_03582

208. Enoyl-[acyl-carrier-protein] reductase (NADPH) (n-C14:0)
   hydron + NADPH(4-) + Trans-Tetradec-2-enoyl-[acyl-carrier protein] => Myristoyl-ACP (n-C14:0ACP) + NADP(3-)  (cytosol)
   Genes: KNGDIPHN_02456

209. Acyl-(acyl carrier protein):phosphate acyltransferase (C14:0)
   hydron + Myristoyl-ACP (n-C14:0ACP) + phosphate => Acyl carrier protein + Tetradecanoyl-phosphate (n-C14:0)  (cytosol)
   Genes: KNGDIPHN_02798 and KNGDIPHN_02802

210. Acyl-phosphate:glycerol-3-phosphate acyltransferase (C14:0)
   sn-glycerol 3-phosphate(2-) + Tetradecanoyl-phosphate (n-C14:0) => 1-tetradecanoyl-sn-glycerol 3-phosphate + hydron + phosphate  (cytosol)
   Genes: KNGDIPHN_00651

211. Phosphatidylserine decarboxylase (n-C12:0)
   hydron + Phosphatidylserine (didodecanoyl, n-C12:0) => CO2 + Phosphatidylethanolamine (didodecanoyl, n-C12:0)  (cytosol)
   Genes: KNGDIPHN_04293

212. Enoyl-[acyl-carrier-protein] reductase (NADH) (n-C4:0)
   But-2-enoyl-[acyl-carrier protein] + hydron + NADH(2-) => Butyryl-ACP (n-C4:0ACP) + NAD(1-)  (cytosol)
   Genes: KNGDIPHN_02456

213. glyceraldehyde-3-phosphate dehydrogenase
   glyceraldehyde 3-phosphate(2-) + NAD(1-) + phosphate <=> 3-phosphonato-D-glyceroyl phosphate(4-) + hydron + NADH(2-)  (cytosol)
   Genes: KNGDIPHN_02384

214. Phosphatidylserine decarboxylase (n-C18:1)
   hydron + Phosphatidylserine (dioctadec-11-enoyl, n-C18:1) => CO2 + Phosphatidylethanolamine (dioctadec-11-enoyl, n-C18:1)  (cytosol)
   Genes: KNGDIPHN_04293

215. Cyclopropane fatty acid synthase (Phosphatidylethanolamine, n-C18:0)
   2 (S)-S-adenosyl-L-methionine + Phosphatidylethanolamine (dioctadec-11-enoyl, n-C18:1) => 2 S-adenosyl-L-homocysteine zwitterion + Cyclopropane phosphatidylethanolamine (dioctadec-11,12-cyclo-anoyl, n-C18:0 cyclo) + 2 hydron  (cytosol)
   Genes: KNGDIPHN_02205

216. Enoyl-[acyl-carrier-protein] reductase (NADH) (n-C6:0)
   hydron + NADH(2-) + Trans-Hex-2-enoyl-[acyl-carrier protein] => Hexanoyl-ACP (n-C6:0ACP) + NAD(1-)  (cytosol)
   Genes: KNGDIPHN_02456

217. 2-dehydro-3-deoxy-D-gluconate:NAD+ 5-oxidoreductase
   2-dehydro-3-deoxy-D-gluconate + NAD(1-) => Ecoli_panGEMs__C04349 + hydron + NADH(2-)  (cytosol)
   Genes: KNGDIPHN_03434 and KNGDIPHN_04241

218. Enoyl-[acyl-carrier-protein] reductase (NADH) (n-C8:0)
   hydron + NADH(2-) + Trans-Oct-2-enoyl-[acyl-carrier protein] => NAD(1-) + Octanoyl-ACP (n-C8:0ACP)  (cytosol)
   Genes: KNGDIPHN_02456

219. Lipoyl(octanoyl) transferase
   hydron + Octanoyl-ACP (n-C8:0ACP) => Acyl carrier protein + Octanoate (protein bound)  (cytosol)
   Genes: KNGDIPHN_03377

220. Gamma-hydroxybutyrate dehydrogenase (NADH)
   hydron + NADH(2-) + 4-oxobutanoate <=> Gamma-hydroxybutyrate + NAD(1-)  (cytosol)
   Genes: GAP

221. NADH peroxidase, EC 1.11.1.1
   hydrogen peroxide + hydron + NADH(2-) => 2 H2O + NAD(1-)  (cytosol)
   Genes: KNGDIPHN_03399 and KNGDIPHN_03400

222. Pyruvate synthase
   coenzyme A(4-) + 2 Flavodoxin semi oxidized + pyruvate <=> acetyl-CoA(4-) + CO2 + 2 Flavodoxin reduced + hydron  (cytosol)
   Genes: (KNGDIPHN_02399 and KNGDIPHN_03319) or (KNGDIPHN_02399 and KNGDIPHN_00935)

223. 2C-methyl-D-erythritol 2,4 cyclodiphosphate dehydratase
   2-C-methyl-D-erythritol 2,4-cyclic diphosphate(2-) + 2 Flavodoxin reduced + hydron => 2 Flavodoxin semi oxidized + (2E)-4-hydroxy-3-methylbut-2-enyl diphosphate(3-) + H2O  (cytosol)
   Genes: (KNGDIPHN_01288 and KNGDIPHN_00935) or (KNGDIPHN_01288 and KNGDIPHN_03319)

224. Flavodoxin reductase (NADPH)
   2 Flavodoxin semi oxidized + NADPH(4-) => 2 Flavodoxin reduced + hydron + NADP(3-)  (cytosol)
   Genes: (KNGDIPHN_04572 and KNGDIPHN_00935) or (KNGDIPHN_04572 and KNGDIPHN_03319)

225. Ribonucleoside-triphosphate reductase (ATP) (flavodoxin)
   ATP(4-) + 2 Flavodoxin reduced + 2 hydron => dATP(4-) + 2 Flavodoxin semi oxidized + H2O  (cytosol)
   Genes: (KNGDIPHN_04572 and KNGDIPHN_03319 and KNGDIPHN_04210 and KNGDIPHN_04211) or (KNGDIPHN_04572 and KNGDIPHN_00935 and KNGDIPHN_04210 and KNGDIPHN_04211) or (KNGDIPHN_03319 and KNGDIPHN_04210) or (KNGDIPHN_00935 and KNGDIPHN_04210)

226. Ribonucleoside-triphosphate reductase (GTP) (flavodoxin)
   2 Flavodoxin reduced + GTP(4-) + 2 hydron => dGTP(4-) + 2 Flavodoxin semi oxidized + H2O  (cytosol)
   Genes: (KNGDIPHN_04572 and KNGDIPHN_00935 and KNGDIPHN_04210 and KNGDIPHN_04211) or (KNGDIPHN_00935 and KNGDIPHN_04210) or (KNGDIPHN_04572 and KNGDIPHN_03319 and KNGDIPHN_04210 and KNGDIPHN_04211) or (KNGDIPHN_03319 and KNGDIPHN_04210)

227. Ribonucleoside-triphosphate reductase (CTP) (flavodoxin)
   CTP(4-) + 2 Flavodoxin reduced + 2 hydron => dCTP(4-) + 2 Flavodoxin semi oxidized + H2O  (cytosol)
   Genes: (KNGDIPHN_04572 and KNGDIPHN_03319 and KNGDIPHN_04210 and KNGDIPHN_04211) or (KNGDIPHN_04572 and KNGDIPHN_00935 and KNGDIPHN_04210 and KNGDIPHN_04211) or (KNGDIPHN_00935 and KNGDIPHN_04210) or (KNGDIPHN_03319 and KNGDIPHN_04210)

228. Ribonucleoside-triphosphate reductase (UTP) (flavodoxin)
   2 Flavodoxin reduced + 2 hydron + UTP(4-) => dUTP(4-) + 2 Flavodoxin semi oxidized + H2O  (cytosol)
   Genes: (KNGDIPHN_04572 and KNGDIPHN_03319 and KNGDIPHN_04210 and KNGDIPHN_04211) or (KNGDIPHN_04572 and KNGDIPHN_00935 and KNGDIPHN_04210 and KNGDIPHN_04211) or (KNGDIPHN_03319 and KNGDIPHN_04210) or (KNGDIPHN_00935 and KNGDIPHN_04210)

229. 3-Oxo-glutaryl-[ACP] methyl ester synthase
   hydron + Malonyl-[acyl-carrier protein] + malonyl-CoA methyl ester(4-) => CO2 + coenzyme A(4-) + 3-Oxo-glutaryl-[acyl-carrier protein] methyl ester  (cytosol)
   Genes: KNGDIPHN_02801

230. 3-Oxo-glutaryl-[ACP] methyl ester reductase
   hydron + NADPH(4-) + 3-Oxo-glutaryl-[acyl-carrier protein] methyl ester => 3-Hydroxyglutaryl-[acyl-carrier protein] methyl ester + NADP(3-)  (cytosol)
   Genes: KNGDIPHN_02799

231. 3-Oxo-glutaryl-[ACP] methyl ester dehydratase
   3-Hydroxyglutaryl-[acyl-carrier protein] methyl ester => Enoylglutaryl-[acyl-carrier protein] methyl ester + H2O  (cytosol)
   Genes: KNGDIPHN_03802

232. Enoylglutaryl-[ACP] methyl ester reductase
   Enoylglutaryl-[acyl-carrier protein] methyl ester + hydron + NADPH(4-) => Glutaryl-[acyl-carrier protein] methyl ester + NADP(3-)  (cytosol)
   Genes: KNGDIPHN_02456

233. 3-Oxo-pimeloyl-[ACP] methyl ester synthase
   Glutaryl-[acyl-carrier protein] methyl ester + hydron + Malonyl-[acyl-carrier protein] => Acyl carrier protein + CO2 + 3-Oxo-pimeloyl-[acyl-carrier protein] methyl ester  (cytosol)
   Genes: KNGDIPHN_01454

234. 3-Oxo-pimeloyl-[ACP] methyl ester reductase
   hydron + NADPH(4-) + 3-Oxo-pimeloyl-[acyl-carrier protein] methyl ester => 3-Hydroxypimeloyl-[acyl-carrier protein] methyl ester + NADP(3-)  (cytosol)
   Genes: KNGDIPHN_02799

235. 3-Oxo-pimeloyl-[ACP] methyl ester dehydratase
   3-Hydroxypimeloyl-[acyl-carrier protein] methyl ester => Enoylpimeloyl-[acyl-carrier protein] methyl ester + H2O  (cytosol)
   Genes: KNGDIPHN_03802

236. Enoylpimeloyl-[ACP] methyl ester reductase
   Enoylpimeloyl-[acyl-carrier protein] methyl ester + hydron + NADPH(4-) => NADP(3-) + Pimeloyl-[acyl-carrier protein] methyl ester  (cytosol)
   Genes: KNGDIPHN_02456

237. Pimeloyl-[ACP] methyl ester esterase
   H2O + Pimeloyl-[acyl-carrier protein] methyl ester => methanol + Pimeloyl-[acyl-carrier protein]  (cytosol)
   Genes: KNGDIPHN_00311

238. 8-amino-7-oxononanoate synthase
   L-alanine + Pimeloyl-[acyl-carrier protein] => (8S)-8-amino-7-oxononanoic acid zwitterion + Acyl carrier protein + CO2  (cytosol)
   Genes: KNGDIPHN_03230

239. 3-hydroxy-2,4-pentadione 5-phosphate thiolase
   coenzyme A(4-) + 3-hydroxy-5-phosphonooxypentane-2,4-dione => acetyl-CoA(4-) + glycerone phosphate(2-)  (cytosol)
   Genes: GAP

240. DTDP-4-amino-4,6-dideoxy-D-glucose acetyltransferase
   acetyl-CoA(4-) + DTDP-4-amino-4,6-dideoxy-D-galactose => coenzyme A(4-) + DTDP-4-acetamido-4,6-dideoxy-D-galactose + hydron  (cytosol)
   Genes: KNGDIPHN_04728

241. DTDP-N-4-acetamido-4,6-dideoxy-D-galactose transferase
   DTDP-4-acetamido-4,6-dideoxy-D-galactose + beta-D-ManNAcA-(1->4)-alpha-D-GlcNAc-1-diphospho-ditrans,polycis-undecaprenol(3-) => dTDP(3-) + hydron + alpha-D-FucNAc4-(1->4)-beta-D-ManNAcA-(1->4)-D-GlcNAc-undecaprenyl diphosphate(3-)  (cytosol)
   Genes: KNGDIPHN_04725

242. Acyl-(acyl carrier protein):phosphate acyltransferase (C14:1)
   hydron + phosphate + Cis-tetradec-7-enoyl-[acyl-carrier protein] (n-C14:1) => Acyl carrier protein + Tetradecanoyl-phosphate (n-C14:1)  (cytosol)
   Genes: KNGDIPHN_02798 and KNGDIPHN_02802

243. Acyl-phosphate:glycerol-3-phosphate acyltransferase (C14:1)
   sn-glycerol 3-phosphate(2-) + Tetradecanoyl-phosphate (n-C14:1) => 1-tetradec-7-enoyl-sn-glycerol 3-phosphate + hydron + phosphate  (cytosol)
   Genes: KNGDIPHN_00651

244. Acyl-(acyl carrier protein):phosphate acyltransferase (C16:1)
   hydron + Cis-hexadec-9-enoyl-[acyl-carrier protein] (n-C16:1) + phosphate => Acyl carrier protein + Hexadecanoyl-phosphate (n-C16:1)  (cytosol)
   Genes: KNGDIPHN_02798 and KNGDIPHN_02802

245. Acyl-phosphate:glycerol-3-phosphate acyltransferase (C16:1)
   sn-glycerol 3-phosphate(2-) + Hexadecanoyl-phosphate (n-C16:1) => 1-hexadec-9-enoyl-sn-glycerol 3-phosphate + hydron + phosphate  (cytosol)
   Genes: KNGDIPHN_00651

246. ISC [4Fe-4S] Reduction
   FADH2(2-) + 2 hydron + IscU with two bound [2Fe-2S] clusters => FAD + IscU with bound [4Fe-4S] cluster  (cytosol)
   Genes: KNGDIPHN_01274

247. ISC [4Fe-4S] Transfer
   4 hydron + IscU with bound [4Fe-4S] cluster => tetra-mu3-sulfido-tetrairon(2+) + IscU scaffold protein  (cytosol)
   Genes: KNGDIPHN_01274 and KNGDIPHN_01275

248. Iron-sulfur cluster damage (peroxide, spontaneous)
   2 tetra-mu3-sulfido-tetrairon(2+) + hydrogen peroxide + 2 hydron => 2 [3Fe-4S] damaged iron-sulfur cluster + 2 iron(3+) + 2 H2O  (cytosol)
   Genes: none (spontaneous)

249. Iron-sulfur cluster repair
   [3Fe-4S] damaged iron-sulfur cluster + iron(2+) => tetra-mu3-sulfido-tetrairon(2+)  (cytosol)
   Genes: KNGDIPHN_04236

250. Iron-sulfur cluster damage (nitrous oxide, spontaneous)
   2 tetra-mu3-sulfido-tetrairon(2+) + 2 hydron + 2 nitric oxide => 2 [3Fe-4S] damaged iron-sulfur cluster + 2 iron(3+) + H2O + dinitrogen oxide  (cytosol)
   Genes: none (spontaneous)

251. ISC [2Fe-2S] regeneration
   [2Fe-1S] desulfurated iron-sulfur cluster + IscS with bound sulfur + IscU scaffold protein => 4 hydron + IscS sulfur acceptor protein + IscU with bound [2Fe-2S] cluster  (cytosol)
   Genes: KNGDIPHN_01274 and KNGDIPHN_01273

252. ISC [2Fe-2S] Transfer
   4 hydron + IscU with bound [2Fe-2S] cluster => di-mu-sulfido-diiron(2+) + IscU scaffold protein  (cytosol)
   Genes: KNGDIPHN_01274 and KNGDIPHN_01275

253. ISC [2Fe-2S] Synthesis II
   FADH2(2-) + 2 iron(2+) + 2 IscS with bound sulfur + IscU with bound [2Fe-2S] cluster => FAD + 6 hydron + 2 IscS sulfur acceptor protein + IscU with two bound [2Fe-2S] clusters  (cytosol)
   Genes: KNGDIPHN_01273 and KNGDIPHN_01274

254. Aminomethyltransferase
   (6S)-5-formyltetrahydrofolate(2-) + hydron => H2O + (6R)-5,10-methenyltetrahydrofolate  (cytosol)
   Genes: KNGDIPHN_00920

255. Acyl-(acyl carrier protein):phosphate acyltransferase (C12:0)
   Dodecanoyl-ACP (n-C12:0ACP) + hydron + phosphate => Acyl carrier protein + Dodecanoly-phosphate (n-C12:0)  (cytosol)
   Genes: KNGDIPHN_02798 and KNGDIPHN_02802

256. Acyl-phosphate:glycerol-3-phosphate acyltransferase (C12:0)
   Dodecanoly-phosphate (n-C12:0) + sn-glycerol 3-phosphate(2-) => 1-lauroyl-sn-glycerol 3-phosphate(2-) + hydron + phosphate  (cytosol)
   Genes: KNGDIPHN_00651

257. Acyl-(acyl carrier protein):phosphate acyltransferase (C16:0)
   hydron + Palmitoyl-ACP (n-C16:0ACP) + phosphate => Acyl carrier protein + Hexadecanoyl-phosphate (n-C16:0)  (cytosol)
   Genes: KNGDIPHN_02798 and KNGDIPHN_02802

258. Acylphosphatase (C16:0)
   H2O + Hexadecanoyl-phosphate (n-C16:0) => 2 hydron + hexadecanoate + phosphate  (cytosol)
   Genes: KNGDIPHN_02907

259. Dihydropteridine reductase
   6,7-Dihydropteridine + 3 hydron + NADPH(4-) => NADP(3-) + 5,6,7,8-tetrahydropteridine  (cytosol)
   Genes: KNGDIPHN_03440

260. Dihydropteridine reductase (NADH)
   6,7-Dihydropteridine + 3 hydron + NADH(2-) => NAD(1-) + 5,6,7,8-tetrahydropteridine  (cytosol)
   Genes: KNGDIPHN_03440

261. Thiazole phosphate synthesis
   ATP(4-) + dehydroglycinate + 1-deoxy-D-xylulose 5-phosphate(2-) + hydron + IscS with bound sulfur + NADPH(4-) => 4-methyl-5-(2-phosphonatooxyethyl)thiazole(2-) + adenosine 5'-monophosphate(2-) + CO2 + 2 H2O + IscS sulfur acceptor protein + NADP(3-) + diphosphate(3-)  (cytosol)
   Genes: KNGDIPHN_03563 and KNGDIPHN_04504 and KNGDIPHN_01273 and KNGDIPHN_04501 and KNGDIPHN_04502

262. Octanoate non-lipoylated apo domain ligase
   ATP(4-) + hydron + octanoate => adenosine 5'-monophosphate(2-) + Octanoate (protein bound) + diphosphate(3-)  (cytosol)
   Genes: KNGDIPHN_04008

263. ATP:L-threonyl,HCO3- adenylyltransferase
   ATP(4-) + hydron + Ecoli_panGEMs__h2co3 + L-threonine zwitterion => Ecoli_panGEMs__C20641 + H2O + diphosphate(3-)  (cytosol)
   Genes: KNGDIPHN_00437

264. L-threonylcarbamoyladenylate:adenine37 in tRNA N6-L-threonylcarbamoyltransferase
   Ecoli_panGEMs__C17324 + Ecoli_panGEMs__C20641 => Ecoli_panGEMs__C20751 + adenosine 5'-monophosphate(2-)  (cytosol)
   Genes: KNGDIPHN_00646

265. 2-acyl-glycerophospho-glycerol acyltransferase (n-C16:0)
   2-Acyl-sn-glycero-3-phosphoglycerol (n-C16:0) + ATP(4-) + hexadecanoate => adenosine 5'-monophosphate(2-) + Phosphatidylglycerol (dihexadecanoyl, n-C16:0) + diphosphate(3-)  (cytosol)
   Genes: KNGDIPHN_00976

266. Lysophospholipase L2 (acyltransferase, 2-acyl-glycerophosphoglycerol, n-C16:0)
   2-Acyl-sn-glycero-3-phosphoglycerol (n-C16:0) + Phosphatidylglycerol (dihexadecanoyl, n-C16:0) => Acyl phosphatidylglycerol (n-C16:0) + sn-glycero-3-phosphoglycerol(1-)  (cytosol)
   Genes: KNGDIPHN_04689

267. Lysophospholipase L2 (acyltransferase, 2-acyl-glycerophosphoethanolamine, n-C16:0)
   2-hexadecanoyl-sn-glycero-3-phosphoethanolamine zwitterion + Phosphatidylglycerol (dihexadecanoyl, n-C16:0) => Acyl phosphatidylglycerol (n-C16:0) + glycerophosphatidylethanolamine  (cytosol)
   Genes: KNGDIPHN_04689

268. Acyl-phosphate:glycerol-3-phosphate acyltransferase (C16:0)
   sn-glycerol 3-phosphate(2-) + Hexadecanoyl-phosphate (n-C16:0) => 1-palmitoyl-sn-glycerol 3-phosphate(2-) + hydron + phosphate  (cytosol)
   Genes: KNGDIPHN_00651

269. Acylphosphatase (C12:0)
   Dodecanoly-phosphate (n-C12:0) + H2O => dodecanoate + 2 hydron + phosphate  (cytosol)
   Genes: KNGDIPHN_02907

270. Acylphosphatase (C16:1)
   H2O + Hexadecanoyl-phosphate (n-C16:1) => 2 hydron + palmitoleate + phosphate  (cytosol)
   Genes: KNGDIPHN_02907

271. 2-acyl-glycerophospho-ethanolamine acyltransferase (n-C16:1)
   2-Acyl-sn-glycero-3-phosphoethanolamine (n-C16:1) + ATP(4-) + palmitoleate => adenosine 5'-monophosphate(2-) + Phosphatidylethanolamine (dihexadec-9enoyl, n-C16:1) + diphosphate(3-)  (cytosol)
   Genes: KNGDIPHN_00976

272. 2-acyl-glycerophospho-glycerol acyltransferase (n-C16:1)
   2-Acyl-sn-glycero-3-phosphoglycerol (n-C16:1) + ATP(4-) + palmitoleate => adenosine 5'-monophosphate(2-) + Phosphatidylglycerol (dihexadec-9-enoyl, n-C16:1) + diphosphate(3-)  (cytosol)
   Genes: KNGDIPHN_00976

273. Lysophospholipase L2 (acyltransferase, 2-acyl-glycerophosphoglycerol, n-C16:1)
   2-Acyl-sn-glycero-3-phosphoglycerol (n-C16:1) + Phosphatidylglycerol (dihexadec-9-enoyl, n-C16:1) => Acyl phosphatidylglycerol (n-C16:1) + sn-glycero-3-phosphoglycerol(1-)  (cytosol)
   Genes: KNGDIPHN_04689

274. Cyclopropane fatty acid synthase (Phosphatidylglycerol, n-C16:0)
   2 (S)-S-adenosyl-L-methionine + Phosphatidylglycerol (dihexadec-9-enoyl, n-C16:1) => 2 S-adenosyl-L-homocysteine zwitterion + Cyclopropane phosphatidylglycerol (dihexadec-9,10-cyclo-anoyl, n-C16:0 cyclo) + 2 hydron  (cytosol)
   Genes: KNGDIPHN_02205

275. Lysophospholipase L2 (acyltransferase, 2-acyl-glycerophosphoethanolamine, n-C16:1)
   2-Acyl-sn-glycero-3-phosphoethanolamine (n-C16:1) + Phosphatidylglycerol (dihexadec-9-enoyl, n-C16:1) => Acyl phosphatidylglycerol (n-C16:1) + glycerophosphatidylethanolamine  (cytosol)
   Genes: KNGDIPHN_04689

276. Acylphosphatase (C14:1)
   H2O + Tetradecanoyl-phosphate (n-C14:1) => 2 hydron + phosphate + myristoleate  (cytosol)
   Genes: KNGDIPHN_02907

277. 2-acyl-glycerophospho-ethanolamine acyltransferase (n-C14:1)
   2-Acyl-sn-glycero-3-phosphoethanolamine (n-C14:1) + ATP(4-) + myristoleate => adenosine 5'-monophosphate(2-) + Phosphatidylethanolamine (ditetradec-7-enoyl, n-C14:1) + diphosphate(3-)  (cytosol)
   Genes: KNGDIPHN_00976

278. 2-acyl-glycerophospho-glycerol acyltransferase (n-C14:1)
   2-Acyl-sn-glycero-3-phosphoglycerol (n-C14:1) + ATP(4-) + myristoleate => adenosine 5'-monophosphate(2-) + Phosphatidylglycerol (ditetradec-7-enoyl, n-C14:1) + diphosphate(3-)  (cytosol)
   Genes: KNGDIPHN_00976

279. Lysophospholipase L2 (acyltransferase, 2-acyl-glycerophosphoglycerol, n-C14:1)
   2-Acyl-sn-glycero-3-phosphoglycerol (n-C14:1) + Phosphatidylglycerol (ditetradec-7-enoyl, n-C14:1) => Acyl phosphatidylglycerol (n-C14:1) + sn-glycero-3-phosphoglycerol(1-)  (cytosol)
   Genes: KNGDIPHN_04689

280. Lysophospholipase L2 (acyltransferase, 2-acyl-glycerophosphoethanolamine, n-C14:1)
   2-Acyl-sn-glycero-3-phosphoethanolamine (n-C14:1) + Phosphatidylglycerol (ditetradec-7-enoyl, n-C14:1) => Acyl phosphatidylglycerol (n-C14:1) + glycerophosphatidylethanolamine  (cytosol)
   Genes: KNGDIPHN_04689

281. acetyl-CoA:L-phenylalanine N-acetyltransferase
   acetyl-CoA(4-) + L-phenylalanine zwitterion => Ecoli_panGEMs__C03519 + coenzyme A(4-)  (cytosol)
   Genes: KNGDIPHN_00281

282. Rhamanosyl-N-acetylglucosamyl-undecaprenyl diphosphate O-acetyltransferase (LPS O16 antigen biosynthesis)
   acetyl-CoA(4-) + Rhamanosyl-N-acetylglucosamyl-undecaprenyl diphosphate => O-acetyl-rhamanosyl-N-acetylglucosamyl-undecaprenyl diphosphate + coenzyme A(4-)  (cytosol)
   Genes: GAP